4,5-dichlorocatechol degradation in an organism or community that the file does not name
Subsystem of Fischerella-sp-NIES-3754 (paromita98/RECONSTRUCTION-OF-GENOME-SCALE-METABOLIC-MODEL), a genome-scale metabolic model of an organism or community that the file does not name. It holds 3 reactions and 3 genes.

- H+ + NADH + Maleylacetate → NAD + 3-Oxoadipate in the cytosol. 3-oxoadipate:NAD+ oxidoreductase (EC 1.3.1.32), encoded by NZ_AP017305_1_109127_107763 or NZ_AP017305_1_5547759_5546338 or NZ_AP017305_1_5583292_5581853. KEGG R02988; MetaNetX MNXR107871.
- H+ + NADPH + Maleylacetate → NADP + 3-Oxoadipate in the cytosol. 3-oxoadipate:NADP+ oxidoreductase (EC 1.3.1.32), encoded by NZ_AP017305_1_109127_107763 or NZ_AP017305_1_5547759_5546338 or NZ_AP017305_1_5583292_5581853. KEGG R02989; MetaNetX MNXR107872.
- H+ + NADH + 5-Methylmaleylacetate → NAD + 2-Methyl-3-oxoadipate in the cytosol. maleylacetate reductase (EC 1.3.1.32), encoded by NZ_AP017305_1_109127_107763 or NZ_AP017305_1_5547759_5546338 or NZ_AP017305_1_5583292_5581853.

Genes: NZ_AP017305_1_109127_107763, NZ_AP017305_1_5547759_5546338, NZ_AP017305_1_5583292_5581853